One subsystem of NP_bin_11_pep (JianfengLiu1/Biohydrogen_GEMs_iMeta), a genome-scale metabolic model of an organism or community that the file does not name: 4 reactions and 2 genes.
The model file names no subsystems; reactions are grouped by the subsystem or pathway that their identifiers have in BiGG, VMH, KEGG or MetaCyc, so a group may be only a fragment of its pathway.

- L-Arginine [extracellular space] + ATP [cytosol] + H2O [cytosol] => ADP [cytosol] + L-Arginine [cytosol] + H+ [cytosol] + Phosphate [cytosol]. L-arginine transport via ABC system (EC 3.6.3.21), encoded by NP_bin_11_GM000202.
- ATP [cytosol] + H2O [cytosol] + Sodium [extracellular space] => ADP [cytosol] + H+ [cytosol] + Sodium [cytosol] + Phosphate [cytosol]. NAabc, encoded by NP_bin_11_GM000354.
- ATP [cytosol] + H2O [cytosol] + L-Threonine [extracellular space] => ADP [cytosol] + H+ [cytosol] + Phosphate [cytosol] + L-Threonine [cytosol]. L-threonine transport via ABC system, no gene assigned.
- ATP [cytosol] + H2O [cytosol] + L-Tryptophan [extracellular space] => ADP [cytosol] + H+ [cytosol] + Phosphate [cytosol] + L-Tryptophan [cytosol]. TRPabc, no gene assigned.

Genes: NP_bin_11_GM000202, NP_bin_11_GM000354

Subsystem: ATP-driven transport